Vitamin B12 metabolism in Oligella urethralis DNF00040
Subsystem of AGORA2 Oligella urethralis DNF00040, a genome-scale metabolic model of Oligella urethralis DNF00040, version 2.01. It holds 9 reactions and 2 genes.
Reactions are grouped by the subsystem they have in other AGORA2 strains.

- ATP + Cobinamide + H+ <-> Adenosyl cobinamide + triphosphate(5-) in the cytoplasm. Cobinamide adenyltransferase (EC 2.5.1.17), no gene assigned.
- Adenosyl cobinamide + ATP -> Adenosyl cobinamide phosphate + ADP + H+ in the cytoplasm. Adenosyl cobinamide kinase (EC 2.7.1.156), no gene assigned.
- Adenosyl cobinamide phosphate + GTP + H+ -> Adenosine-GDP-cobinamide + Diphosphate in the cytoplasm. Adenosyl cobinamide phosphate guanyltransferase (EC 2.7.1.156), no gene assigned.
- Adenosine-GDP-cobinamide + N1-(alpha-D-ribosyl)-5,6-dimethylbenzimidazole -> Adenosylcobalamin + GMP + H+ in the cytoplasm. Adenosylcobalamin 5-phosphate synthase (EC 3.1.3.73), no gene assigned.
- 2 S-Adenosyl-L-methionine + Coproporphyrinogen III -> 2 CO2 + 2 5-Deoxyadenosine + 2 L-methionine + Protoporphyrinogen IX in the cytoplasm. Oxygen Independent coproporphyrinogen-III oxidase (EC 1.3.99.22), encoded by HMPREF2130_RS07565.
- N1-(5-Phospho-alpha-D-ribosyl)-5,6-dimethylbenzimidazole + H2O -> phosphate + N1-(alpha-D-ribosyl)-5,6-dimethylbenzimidazole in the cytoplasm. alpha-ribazole 5-phosphate phosphatase (EC 3.1.3.-), no gene assigned.
- Fe2+ + sirohydrochlorin -> 3 H+ + Siroheme in the cytoplasm. sirohydrochlorin ferrochelatase (EC 2.1.1.107, 1.3.1.76, 4.99.1.4), encoded by HMPREF2130_RS07355.
- S-Adenosyl-L-methionine + Uroporphyrinogen III <-> S-Adenosyl-L-homocysteine + H+ + Precorrin 1 in the cytoplasm. S adenosyl L methionine uroporphyrinogen III C methyltransferase, encoded by HMPREF2130_RS07355.
- S-Adenosyl-L-methionine + Precorrin 1 <-> S-Adenosyl-L-homocysteine + dihydrosirohydrochlorin in the cytoplasm. S adenosyl L methionine precorrin 1 C methyltransferase, encoded by HMPREF2130_RS07355.